Pyruvate metabolism in Vreelandella stevensii S18214
Subsystem of 1177117.3 (emmamglass/ProbioticsAndWomensHealth), a genome-scale metabolic model of Vreelandella stevensii S18214. It holds 17 reactions and 28 genes.
The model file names no subsystems; reactions are grouped by the subsystem or pathway that their identifiers have in BiGG, VMH, KEGG or MetaCyc, so a group may be only a fragment of its pathway.
Gene identifiers with a prefix, such as vbh:CMV30_13090, appear to be sequence matches in KEGG and can belong to other species.

- (R)-S-Lactoylglutathione + H2O <-> GSH + H+ + D-Lactate in the cytosol. Glyoxalase Ii (EC 3.1.2.6), encoded by vbh:CMV30_13090 or haxi:HAALTHF_35130n or cvi:CV_0087 or hhh:CLM76_15015.
- (R)-S-Lactoylglutathione <-> 2-Oxopropanal + GSH in the cytosol. (R)-S-Lactoylglutathione methylglyoxal-lyase (isomerizing) (EC 4.4.1.5), encoded by haxi:HAALTHF_01000n or hhh:CLM76_08635 or hhh:CLM76_04255.
- D-Lactaldehyde + NAD <-> NADH + H+ + 2-Oxopropanal in the cytosol. D-Lactaldehyde Dehydrogenase (EC 1.1.1.21, 1.1.1.78, 1.1.1.79), encoded by hhh:CLM76_01785.
- 2 Cytochrome c3+ + D-Lactate <-> 2 Cytochrome c2+ + Pyruvate + 2 H+ in the cytosol. (R)-Lactate:ferricytochrome-c 2-oxidoreductase (EC 1.1.2.4), encoded by haxi:HAALTHF_45650n.
- H2O + ATP + Pyruvate -> Phosphoenolpyruvate + Phosphate + AMP + 3 H+ in the cytosol. ATP:pyruvate, water phosphotransferase (EC 2.7.9.2), encoded by hhh:CLM76_14460.
- H2O + CO2 + Phosphoenolpyruvate <-> Phosphate + Oxaloacetate + H+ in the cytosol. Phosphoenolpyruvate Carboxylase (EC 4.1.1.31), encoded by hhh:CLM76_16440.
- Oxaloacetate + H+ -> CO2 + Pyruvate in the cytosol. Oxaloacetate Carboxy-Lyase (Pyruvate-Forming) (EC 1.1.1.38, 1.1.1.40, 4.1.1.112), encoded by hhh:CLM76_09970 or hhh:CLM76_09965.
- NAD + L-Malate <-> NADH + CO2 + Pyruvate in the cytosol. 'malic' enzyme (EC 1.1.1.38, 1.1.1.39), encoded by cyi:CBM981_0512 or hhh:CLM76_03130.
- NADP + L-Malate <-> NADPH + CO2 + Pyruvate in the cytosol. Malate Dehydrogenase (Oxaloacetate Decarboxylating) (Nadp+) (EC 1.1.1.40), encoded by hhh:CLM76_02495.
- L-Lactate + 2 Cytochrome c3+ <-> Pyruvate + 2 H+ + 2 Cytochrome c2+ in the cytosol. L-Lactate Dehydrogenase (Ferricytochrome) (EC 1.1.2.3), encoded by hhh:CLM76_05010 or spiu:SPICUR_03650.
- NTP + Pyruvate <-> NDP + Phosphoenolpyruvate + H+ in the cytosol. NTP:pyruvate O2-phosphotransferase (EC 2.7.1.40), encoded by hhh:CLM76_13360 or maq:Maqu_3252 or hhh:CLM76_02015.
- Ferricytochrome b1 + H2O + Pyruvate <-> Ferrocytochrome b1 + CO2 + Acetate + 2 H+ in the cytosol. Pyruvate:Ubiquinone Oxidoreductase (EC 1.2.5.1), encoded by hhh:CLM76_10400.
- ATP + Acetate -> Acetyl adenylate + PPi in the cytosol. ATP:acetate adenylyltransferase (EC 6.2.1.1), encoded by hhh:CLM76_12985 or hhh:CLM76_02340.
- CoA + Acetyl adenylate <-> AMP + Acetyl-CoA + H+ in the cytosol. Acetyl Adenylate:Coa Acetyltransferase (EC 6.2.1.1), encoded by hhh:CLM76_12985 or hhh:CLM76_02340.
- H2O + Acetyl-CoA + Glyoxalate -> CoA + H+ + L-Malate in the cytosol. Malate Synthase (EC 2.3.3.9, 4.1.3.2), encoded by hhh:CLM76_06415.
- FAD + L-Malate <-> Oxaloacetate + FADH2 in the cytosol. (S)-Malate:(acceptor) oxidoreductase (EC 1.1.5.4), encoded by acti:UA75_05545 or hhh:CLM76_00640.
- H2O + Acetylphosphate -> Phosphate + Acetate + H+ in the cytosol. Acylphosphatase (EC 3.6.1.7), encoded by hmd:CTT34_09505.

Genes: hhh:CLM76_14460, hhh:CLM76_09970, hhh:CLM76_09965, haxi:HAALTHF_45650n, vbh:CMV30_13090, haxi:HAALTHF_35130n, cvi:CV_0087, hhh:CLM76_15015, hhh:CLM76_12985, hhh:CLM76_02340, cyi:CBM981_0512, hhh:CLM76_03130, haxi:HAALTHF_01000n, hhh:CLM76_08635, hhh:CLM76_04255, hhh:CLM76_06415, hhh:CLM76_16440, acti:UA75_05545, hhh:CLM76_00640, hhh:CLM76_02495, hhh:CLM76_05010, spiu:SPICUR_03650, hhh:CLM76_13360, maq:Maqu_3252, hhh:CLM76_02015, hhh:CLM76_01785, hhh:CLM76_10400, hmd:CTT34_09505